AGORA 1.03 Pseudomonas stutzeri DSM 4166: CoA synthesis
Organism: Pseudomonas stutzeri DSM 4166
12 reactions and 11 genes.

- 2-Dehydropantoate ⇌ 3-methyl-2-oxobutanoate + formaldehyde in the cytosol. 2 dehydropantoate formaldehyde lyase 3 methyl 2 oxobutanoate forming, encoded by g.3863.peg.2620.
- 3-methyl-2-oxobutanoate + Water + 5,10-Methylenetetrahydrofolate → 2-Dehydropantoate + 5,6,7,8-Tetrahydrofolate in the cytosol. 3-methyl-2-oxobutanoate hydroxymethyltransferase (EC 2.1.2.11), encoded by 996285.3.peg.3465.
- 2-Dehydropantoate + proton + Nicotinamide adenine dinucleotide phosphate - reduced ⇌ Nicotinamide adenine dinucleotide phosphate + (R)-Pantoate in the cytosol. 2 dehydropantoate 2 reductase, encoded by 996285.3.peg.2065 or 996285.3.peg.3326.
- beta-alanine + ATP + (R)-Pantoate → AMP + proton + (R)-Pantothenate + Diphosphate in the cytosol. pantothenate synthase (EC 6.3.2.1), encoded by 996285.3.peg.3466.
- ATP + (R)-Pantothenate → D-4-Phosphopantothenate + ADP + proton in the cytosol. Pantothenate Kinase (EC 2.7.1.33), encoded by unknown gene.
- D-4-Phosphopantothenate + ATP + L-cysteine → N-((R)-4-Phosphopantothenoyl)-L-cysteine + AMP + proton + Diphosphate in the cytosol. Phosphopantothenate-Cysteine Ligase (EC 6.3.2, 6.3.2.5), encoded by 996285.3.peg.532.
- N-((R)-4-Phosphopantothenoyl)-L-cysteine + proton → carbon dioxide + Pantetheine 4-phosphate in the cytosol. Phosphopantothenoylcysteine Decarboxylase (EC 4.1.1.36), encoded by 996285.3.peg.532.
- ATP + proton + Pantetheine 4-phosphate → Dephospho-CoA + Diphosphate in the cytosol. Phosphopantetheine Adenylyltransferase (Ec 2.7.7.3), encoded by 996285.3.peg.4167.
- ATP + Dephospho-CoA → ADP + Coenzyme A + proton in the cytosol. Dephospho Coenzyme A Kinase (EC 2.7.1.24), encoded by 996285.3.peg.1026.
- D-4-Phosphopantothenate + CTP + L-cysteine → N-((R)-4-Phosphopantothenoyl)-L-cysteine + CMP + proton + Diphosphate in the cytosol. (R)-4-Phosphopantothenate:L-Cysteine Ligase Ec:6.3.2.5, encoded by g.3863.peg.3664.
- apoprotein + Coenzyme A → acyl carrier protein + proton + adenosine 3,5-bismonophosphate(4-) in the cytosol. acyl-carrier protein synthase (EC 2.7.8.7), encoded by g.3863.peg.1410.
- acyl carrier protein + Water → apoprotein + proton + Pantetheine 4-phosphate in the cytosol. [acyl-carrier-protein] phosphodiesterase (EC 3.1.4.14), encoded by g.3863.peg.371.